Path2Models BMID000000141116: Sulfur metabolism
Organism: Thermotoga neapolitana (strain ATCC 49049 / DSM 4359 / NS-E)
3 reactions and 5 genes.
The model assigns no subsystems; reactions are grouped by the KEGG pathway of their KEGG reaction, so a group may be only a fragment of its pathway. Arrows are two-way because the pipeline did not curate directions.

- acetate + L-cysteine zwitterion <-> O-acetyl-L-serine zwitterion + hydrogen sulfide in the intracellular. O3-acetyl-L-serine:hydrogen-sulfide 2-amino-2-carboxyethyltransferase (EC 2.5.1.47, 2.5.1.49, 2.5.1.65, 4.2.99.8), encoded by CTN_1921 or MetaCyc_GJFG_1972_MONOMER.
- CoA + O-acetyl-L-serine zwitterion <-> acetyl-CoA(4-) + L-serine in the intracellular. acetyl-CoA:L-serine O-acetyltransferase (EC 2.3.1.30), encoded by CTN_1920 or MetaCyc_GJFG_1971_MONOMER.
- CoA + O-succinyl-L-homoserinate(1-) <-> L-homoserine zwitterion + succinyl-CoA(5-) in the intracellular. Succinyl-CoA:L-homoserine O-succinyltransferase (EC 2.3.1.46), encoded by CTN_1695.